Organism: Bos taurus
Category: Metabolic
Propagated by homology from PW017696

Summary
A triglyceride (TG, triacylglycerol, TAG, or triacylglyceride) is an ester derived from glycerol and three fatty acids. Triglycerides are the main constituents of body fat in humans and other animals, as well as vegetable fat. They are also present in the blood to enable the bidirectional transference of adipose fat and blood glucose from the liver, and are a major component of human skin oils (Wikipedia). De novo biosynthesis of triglycerides is also known as the phosphatidic acid pathway, and it is mainly associated with the liver and adipose tissue. All membrane-localized enzymes are coloured dark green in the image. First, dihydroxyacetone phosphate (or glycerone phosphate) from glycolysis is used by the cytosolic enzyme glycerol-3-phosphate dehydrogenase [NAD(+)] to synthesize sn-glycerol 3-phosphate. Second, the mitochondrial outer membrane enzyme glycerol-3-phosphate acyltransferase esterifies an acyl-group to the sn-1 position of sn-glycerol 3-phosphate to form 1-acyl-sn-glycerol 3-phosphate (lysophosphatidic acid or LPA). The next three steps are localized to the endoplasmic reticulum membrane. The enzyme 1-acyl-sn-glycerol-3-phosphate acyltransferase converts LPA into phosphatidic acid (1,2-diacyl-sn-glycerol 3-phosphate) by esterifying an acyl-group to the sn-2 position of the glycerol backbone. Next, magnesium-dependent phosphatidate phosphatase catalyzes the conversion of phosphatidic acid into diacylglycerol. Last, the enzyme diacylglycerol O-acyltransferase synthesizes triacylglycerol from diacylglycerol and a fatty acyl-CoA.

Proteins
Glycerol-3-phosphate dehydrogenase [NAD(+)], cytoplasmic (GPD1, Q5EA88); Dihydroxyacetone phosphate acyltransferase (GNPAT, A4IF87); Lipin 1 (LPIN1, E1BPE8); Diacylglycerol O-acyltransferase 1 (DGAT1, Q8MK44); 1-acyl-sn-glycerol-3-phosphate acyltransferase alpha (AGPAT1, Q95JH2)

Metabolites
Coenzyme A; DG(14:0/20:4(8Z,11Z,14Z,17Z)/0:0); Dihydroxyacetone phosphate; Eicosatetraenoyl-CoA; Glycerol 3-phosphate; Hydrogen Ion; LPA(14:0/0:0); NAD; NADH; PA(14:0/20:4(8Z,11Z,14Z,17Z)); Phosphate; TG(14:0/20:4(8Z,11Z,14Z,17Z)/24:0); Tetracosanoyl-CoA; Tetradecanoyl-CoA; Water

Reactions and transport
1. NADH + Dihydroxyacetone phosphate + Hydrogen Ion => NAD + Glycerol 3-phosphate; catalysed by Glycerol-3-phosphate dehydrogenase [NAD(+)], cytoplasmic (GPD1)
2. Tetradecanoyl-CoA + Glycerol 3-phosphate => Coenzyme A + LPA(14:0/0:0); catalysed by Dihydroxyacetone phosphate acyltransferase (GNPAT)
3. Transport: LPA(14:0/0:0) [Mitochondrial Outer Membrane] => LPA(14:0/0:0) [Endoplasmic Reticulum Membrane]
4. LPA(14:0/0:0) + Eicosatetraenoyl-CoA => Coenzyme A + PA(14:0/20:4(8Z,11Z,14Z,17Z)); catalysed by 1-acyl-sn-glycerol-3-phosphate acyltransferase alpha (AGPAT1)
5. Water + PA(14:0/20:4(8Z,11Z,14Z,17Z)) => DG(14:0/20:4(8Z,11Z,14Z,17Z)/0:0) + Phosphate; catalysed by Lipin 1 (LPIN1)
6. Tetracosanoyl-CoA + DG(14:0/20:4(8Z,11Z,14Z,17Z)/0:0) => Coenzyme A + TG(14:0/20:4(8Z,11Z,14Z,17Z)/24:0); catalysed by Diacylglycerol O-acyltransferase 1 (DGAT1)

Linked pathways
Glycolysis via Dihydroxyacetone phosphate

References
PMID 8944226

Pathway: De Novo Triacylglycerol Biosynthesis TG(14:0/20:4(8Z,11Z,14Z,17Z)/24:0) (SMP0073030, PW074046)